Reactions with no subsystem in Chlamydia trachomatis serovar G (strain G/11074) (part 3 of 3)
Subsystem of Path2Models BMID000000142501, a genome-scale metabolic model of Chlamydia trachomatis serovar G (strain G/11074). It holds 364 reactions and 153 genes.

256. MNXR61970_i, EC 2.4.1.18
   alpha-D-glucose <=> glycogen  (intracellular)
   Genes: MetaCyc_GJU4_924_MONOMER

257. MNXR37145_i, EC 2.4.1.1
   alpha-maltotetraose + alpha-D-glucose 1-phosphate(2-) <=> glycogen + phosphate  (intracellular)
   Genes: MetaCyc_GJU4_262_MONOMER

258. MNXR61973_i, EC 2.4.1.1
   limit dextrin + alpha-D-glucose 1-phosphate(2-) <=> glycogen + phosphate  (intracellular)
   Genes: MetaCyc_GJU4_262_MONOMER

259. MNXR22483_i, EC 2.4.1.25
   a long-linear glucan + alpha-D-glucose <=> a short glucan  (intracellular)
   Genes: MetaCyc_GJU4_91_MONOMER

260. MNXR62566_i, EC 2.4.1.25
   linear maltodextrin + alpha-D-glucose <=> linear maltodextrin + beta-maltose  (intracellular)
   Genes: MetaCyc_GJU4_91_MONOMER

261. 1,4-alpha-D-Glucan:orthophosphate alpha-D-glucosyltransferase, EC 2.4.1.1
   linear maltodextrin + phosphate <=> linear maltodextrin + alpha-D-glucose 1-phosphate(2-)  (intracellular)
   Genes: MetaCyc_GJU4_262_MONOMER

262. MNXR37560_i, EC 2.4.1.1
   a linear malto-oligosaccharide + phosphate <=> a linear malto-oligosaccharide + alpha-D-glucose 1-phosphate(2-)  (intracellular)
   Genes: MetaCyc_GJU4_262_MONOMER

263. MNXR39737_i, EC 2.4.1.1
   alpha-maltotriose + alpha-D-glucose 1-phosphate(2-) <=> alpha-maltotetraose + phosphate  (intracellular)
   Genes: MetaCyc_GJU4_262_MONOMER

264. MNXR39730_i, EC 2.4.1.25
   beta-D-glucose + alpha-maltotetraose <=> alpha-maltotriose + beta-maltose  (intracellular)
   Genes: MetaCyc_GJU4_91_MONOMER

265. MNXR39733_i
   beta-D-glucose + alpha-maltoheptaose <=> alpha-maltohexaose + beta-maltose  (intracellular)
   Genes: MetaCyc_GJU4_91_MONOMER

266. MNXR39720_i, EC 3.2.1.20
   H2O + alpha-maltotriose <=> beta-maltose + alpha-D-glucose  (intracellular)

267. MNXR61972_i, EC 2.4.1.21
   ADP + alpha-D-glucose <=> ADP-D-glucose + alpha-D-glucose  (intracellular)
   Genes: MetaCyc_GJU4_848_MONOMER

268. MNXR62592_i, EC 2.4.1.25
   alpha-maltotriose + glucan <=> D-glucopyranose + glucan  (intracellular)
   Genes: MetaCyc_GJU4_91_MONOMER

269. MNXR63884_i, EC 3.2.1.33
   H2O + limit dextrin <=> alpha-maltotetraose + a debranched limit dextrin  (intracellular)
   Genes: MetaCyc_GJU4_45_MONOMER

270. MNXR37839_i, EC 2.4.1.1
   alpha-D-glucose 1-phosphate(2-) <=> a debranched limit dextrin + phosphate  (intracellular)
   Genes: MetaCyc_GJU4_262_MONOMER

271. MNXR19762_i, EC 3.2.1.33
   beta-D-glucose + a debranched limit dextrin <=> a limit dextrin with short branches + H2O  (intracellular)

272. MNXR63669_i, EC 2.4.1.25
   limit dextrin <=> a limit dextrin with short branches  (intracellular)
   Genes: MetaCyc_GJU4_91_MONOMER

273. MNXR37629_i, EC 2.4.1.1
   a long-linear glucan + phosphate <=> a long-linear glucan + alpha-D-glucose 1-phosphate(2-)  (intracellular)
   Genes: MetaCyc_GJU4_262_MONOMER

274. MNXR24255_i
   beta-D-ribose <=> aldehydo-D-ribose  (intracellular)

275. MNXR5507_i, EC 3.2.2.-
   H2O + cytidine <=> aldehydo-D-ribose + cytosine  (intracellular)

276. MNXR6175_i, EC 3.2.2.3
   H2O + uridine <=> uracil + aldehydo-D-ribose  (intracellular)

277. MNXR24137_i, EC 3.2.2.27
   uracil + an AP(apurinic or apyrimidinic) site created by glycosylic bond cleavage <=> a DNA with uracil  (intracellular)
   Genes: MetaCyc_GJU4_640_MONOMER

278. MNXR61623_i, EC 2.8.3.9
   acetoacetate + butanoyl-CoA <=> butyrate + acetoacetyl-CoA  (intracellular)

279. MNXR24016_i
   a ThiI sulfur-carrier protein + AMP + a thiocarboxy-adenylated-[ThiS-Protein] <=> a [ThiI sulfur-carrier protein]-S-sulfanylcysteine + a carboxy-adenylated-[ThiS sulfur-carrier protein]  (intracellular)

280. MNXR49832_i, EC 2.8.1.7
   L-cysteine zwitterion + a [ThiI sulfur-carrier protein]-L-cysteine <=> a [ThiI sulfur-carrier protein]-S-sulfanylcysteine + L-alanine zwitterion  (intracellular)
   Genes: MetaCyc_GJU4_272_MONOMER or MetaCyc_GJU4_727_MONOMER or MetaCyc_GJU4_762_MONOMER

281. MNXR24160_i, EC 2.8.1.7
   L-cysteine zwitterion + an L-cysteine desulfurase <=> L-alanine zwitterion + an [L-cysteine desulfurase]-S-sulfanyl-L-cysteine  (intracellular)
   Genes: MetaCyc_GJU4_272_MONOMER or MetaCyc_GJU4_727_MONOMER or MetaCyc_GJU4_762_MONOMER

282. MNXR49618_i
   an L-cysteine desulfurase + S-sulfanyl-[acceptor] <=> an [L-cysteine desulfurase]-S-sulfanyl-L-cysteine + a sulfur acceptor  (intracellular)
   Genes: MetaCyc_GJU4_272_MONOMER or MetaCyc_GJU4_727_MONOMER or MetaCyc_GJU4_762_MONOMER

283. MNXR22265_i
   AMP + an L-cysteine desulfurase + a thiocarboxy-adenylated-[ThiS-Protein] <=> an [L-cysteine desulfurase]-S-sulfanyl-L-cysteine + a carboxy-adenylated-[ThiS sulfur-carrier protein]  (intracellular)

284. MNXR62633_i, EC 2.8.1.7
   H(+) + L-cysteine zwitterion + a sulfur acceptor <=> L-alanine zwitterion + S-sulfanyl-[acceptor]  (intracellular)
   Genes: MetaCyc_GJU4_272_MONOMER or MetaCyc_GJU4_727_MONOMER or MetaCyc_GJU4_762_MONOMER

285. MNXR48354_i, EC 5.4.99.12
   a tRNA pseudouridine38-40 <=> a tRNA uridine38-40  (intracellular)
   Genes: MetaCyc_GJU4_98_MONOMER or MetaCyc_GJU4_110_MONOMER or MetaCyc_GJU4_491_MONOMER

286. MNXR24324_i, EC 3.1.13.1
   AMP + RNase II substrate with no poly-A tail <=> RNase II poly-A substrate mRNA  (intracellular)
   Genes: MetaCyc_GJU4_366_MONOMER or MetaCyc_GJU4_419_MONOMER

287. Formyl-L-methionyl peptide amidohydrolase, EC 3.5.1.88
   H2O + formyl-L-methionyl peptide <=> H(+) + formate + methionyl peptide  (intracellular)
   Genes: MetaCyc_GJU4_373_MONOMER

288. GTP 7,8-8,9-dihydrolase, EC 3.5.4.16
   H2O + GTP <=> H(+) + formate + 7,8-dihydroneopterin 3'-triphosphate(4-)  (intracellular)
   Genes: MetaCyc_GJU4_646_MONOMER

289. MNXR61809_i, EC 3.4.24.57
   H2O + a O-sialoglycoprotein <=> a peptide  (intracellular)
   Genes: MetaCyc_GJU4_206_MONOMER or MetaCyc_GJU4_363_MONOMER

290. MNXR61744_i, EC 3.4.11.18
   H2O + a protein with N-terminal methionine <=> L-methionine zwitterion + a peptide  (intracellular)
   Genes: MetaCyc_GJU4_907_MONOMER

291. MNXR61742_i, EC 3.4.11.15, 3.4.11.20, 3.4.11.21, 3.4.11.3, 3.4.11.6, 3.4.18.1, 3.4.21.-, 3.4.21.1, 3.4.21.10, 3.4.21.100, 3.4.21.102, 3.4.21.103, 3.4.21.106, 3.4.21.107, 3.4.21.108, 3.4.21.109, 3.4.21.112, 3.4.21.117, 3.4.21.118, 3.4.21.12, 3.4.21.19, 3.4.21.2, 3.4.21.20, 3.4.21.25, 3.4.21.26, 3.4.21.3, 3.4.21.34, 3.4.21.35, 3.4.21.36, 3.4.21.37, 3.4.21.39, 3.4.21.4, 3.4.21.48, 3.4.21.49, 3.4.21.50, 3.4.21.53, 3.4.21.57, 3.4.21.59, 3.4.21.61, 3.4.21.62, 3.4.21.63, 3.4.21.64, 3.4.21.65, 3.4.21.66, 3.4.21.67, 3.4.21.70, 3.4.21.71, 3.4.21.76, 3.4.21.78, 3.4.21.79, 3.4.21.80, 3.4.21.81, 3.4.21.82, 3.4.21.90, 3.4.21.91, 3.4.21.92, 3.4.21.93, 3.4.21.94, 3.4.21.96, 3.4.21.97, 3.4.21.99, 3.4.22.1, 3.4.22.10, 3.4.22.15, 3.4.22.16, 3.4.22.2, 3.4.22.25, 3.4.22.27, 3.4.22.3, 3.4.22.30, 3.4.22.31, 3.4.22.32, 3.4.22.33, 3.4.22.34, 3.4.22.35, 3.4.22.37, 3.4.22.38, 3.4.22.39, 3.4.22.41, 3.4.22.42, 3.4.22.43, 3.4.22.44, 3.4.22.46, 3.4.22.47, 3.4.22.48, 3.4.22.50, 3.4.22.51, 3.4.22.52, 3.4.22.6, 3.4.22.67, 3.4.22.7, 3.4.22.8, 3.4.23.1, 3.4.23.12, 3.4.23.16, 3.4.23.18, 3.4.23.19, 3.4.23.2, 3.4.23.20, 3.4.23.21, 3.4.23.22, 3.4.23.23, 3.4.23.24, 3.4.23.25, 3.4.23.26, 3.4.23.28, 3.4.23.29, 3.4.23.3, 3.4.23.30, 3.4.23.31, 3.4.23.32, 3.4.23.34, 3.4.23.40, 3.4.23.41, 3.4.23.42, 3.4.23.44, 3.4.23.47, 3.4.23.49, 3.4.23.5, 3.4.24.1, 3.4.24.11, 3.4.24.12, 3.4.24.15, 3.4.24.17, 3.4.24.18, 3.4.24.20, 3.4.24.21, 3.4.24.22, 3.4.24.23, 3.4.24.24, 3.4.24.25, 3.4.24.26, 3.4.24.27, 3.4.24.28, 3.4.24.29, 3.4.24.30, 3.4.24.31, 3.4.24.33, 3.4.24.34, 3.4.24.35, 3.4.24.36, 3.4.24.37, 3.4.24.38, 3.4.24.39, 3.4.24.40, 3.4.24.41, 3.4.24.42, 3.4.24.43, 3.4.24.44, 3.4.24.45, 3.4.24.46, 3.4.24.47, 3.4.24.48, 3.4.24.49, 3.4.24.50, 3.4.24.51, 3.4.24.52, 3.4.24.53, 3.4.24.54, 3.4.24.6, 3.4.24.60, 3.4.24.61, 3.4.24.62, 3.4.24.63, 3.4.24.65, 3.4.24.66, 3.4.24.67, 3.4.24.69, 3.4.24.72, 3.4.24.73, 3.4.24.74, 3.4.24.78, 3.4.24.81, 3.4.24.83, 3.4.24.85, 3.4.25.1, 5.3.4.1
   protein polypeptide chain <=> a peptide  (intracellular)
   Genes: MetaCyc_GJU4_76_MONOMER or MetaCyc_GJU4_300_MONOMER or MetaCyc_GJU4_746_MONOMER or MetaCyc_GJU4_857_MONOMER or MetaCyc_GJU4_876_MONOMER or MetaCyc_GJU4_364_MONOMER or MetaCyc_GJU4_829_MONOMER

292. MNXR61741_i, EC 3.4.11.-, 3.4.11.13, 3.4.11.22, 3.4.11.23
   H2O + protein polypeptide chain <=> an L-amino acid + a peptide  (intracellular)
   Genes: MetaCyc_GJU4_48_MONOMER

293. MNXR36926_i, EC 3.4.13.9
   L-proline + an L-amino acid <=> a dipeptide with proline at carboxy terminal + H2O  (intracellular)
   Genes: MetaCyc_GJU4_605_MONOMER

294. MNXR61739_i, EC 3.4.11.1, 3.4.11.14, 3.4.11.16, 3.4.11.9, 3.4.16.5, 3.4.17.1, 3.4.17.18, 3.4.17.19
   H2O + a peptide <=> an L-amino acid + a peptide  (intracellular)
   Genes: MetaCyc_GJU4_48_MONOMER

295. MNXR61786_i, EC 3.4.21.89
   H2O + a peptide with a leader sequence <=> a leader sequence + a peptide  (intracellular)
   Genes: MetaCyc_GJU4_21_MONOMER

296. MNXR61807_i, EC 3.4.24.-, 3.4.24.55, 3.4.24.76, 3.4.24.77
   H2O + protein polypeptide chain <=> a peptide  (intracellular)
   Genes: MetaCyc_GJU4_76_MONOMER or MetaCyc_GJU4_857_MONOMER

297. MNXR61783_i, EC 3.4.21.83, 3.4.24.16, 3.4.24.70
   oligopeptide <=> a peptide  (intracellular)
   Genes: MetaCyc_GJU4_76_MONOMER or MetaCyc_GJU4_857_MONOMER

298. MNXR61806_i, EC 3.4.24.32, 3.5.1.28
   H2O + peptidoglycan <=> N-acetylmuramate + a peptide  (intracellular)
   Genes: MetaCyc_GJU4_282_MONOMER

299. MNXR24228_i, EC 3.5.1.28
   GlcNAc-1,6-anhMurNAc-L-Ala-γ-D-Glu-DAP-D-Ala + H2O <=> N-acetyl-β-D-glucosamine(anhydrous)-N-acetylmuramate + L-alanyl-gamma-D-glutamyl-meso-diaminopimelate-D-alanine  (intracellular)
   Genes: MetaCyc_GJU4_282_MONOMER

300. MNXR24194_i, EC 5.99.1.-
   a DNA segment <=> a DNA segment in reverse orientation  (intracellular)
   Genes: MetaCyc_GJU4_685_MONOMER or MetaCyc_GJU4_922_MONOMER

301. MNXR21182_i
   4 H2O + 2 a peptidoglycan dimer (mycobacteria) <=> H(+) + a peptidoglycan with D,D cross-links (mycobacteria) + 4 D-alanine zwitterion + ω, mono-trans,octa-cis-decaprenyl diphosphate  (intracellular)

302. MNXR21372_i, EC 2.4.1.-
   H(+) + ω, mono-trans,octa-cis-decaprenyl diphosphate + a peptidoglycan dimer (mycobacteria) <=> 2 N-acetylglucosamine--N-acetylmuramyl-(pentapeptide) pyrophosphoryl-decaprenol  (intracellular)

303. MNXR62270_i, EC 2.4.1.227
   H(+) + N-acetylglucosamine--N-acetylmuramyl-(pentapeptide) pyrophosphoryl-decaprenol + UDP <=> N-acetylmuramoyl-pentapeptide-diphospho-decaprenol + UDP-N-acetyl-alpha-D-glucosamine(2-)  (intracellular)
   Genes: MetaCyc_GJU4_810_MONOMER

304. MNXR62269_i, EC 2.7.8.-
   UDP-N-acetylmuramoyl-L-alanyl-D-glutamyl-6-carboxy-L-lysyl-D-alanyl-D-alanine + trans,octacis-decaprenyl phosphate <=> N-acetylmuramoyl-pentapeptide-diphospho-decaprenol + UMP(2-)  (intracellular)
   Genes: MetaCyc_GJU4_806_MONOMER

305. RXN-14025
   UMP(2-) + H2O <=> uridine + phosphate  (intracellular)
   Genes: MetaCyc_GJU4_229_MONOMER

306. MNXR37391_i, EC 2.7.8.13
   ditrans,octacis-undecaprenyl phosphate + UDP-N-acetylmuramoyl-L-alanyl-γ-D-glutamyl-L-lysyl-D-alanine <=> N-acetylmuramoyl-L-alanyl-γ-D-glutamyl-L-lysyl- D-alanyl-diphosphoundecaprenol + UMP(2-)  (intracellular)
   Genes: MetaCyc_GJU4_806_MONOMER

307. MNXR36198_i, EC 2.7.8.13
   UDP-N-acetylmuramoyl-L-alanyl-gamma-D-glutamyl-L-lysyl-D-alanyl-D-alanine(3-) + ditrans,octacis-undecaprenyl phosphate <=> undecaprenyldiphosphonato-N-acetylmuramoyl-L-alanyl-D-gamma-glutamyl-L-lysyl-D-alanyl-D-alanine + UMP(2-)  (intracellular)
   Genes: MetaCyc_GJU4_806_MONOMER

308. MNXR14429_i, EC 3.1.3.2, 3.6.1.29, 3.6.1.5
   H(+) + 2 H(+) + UMP(2-) + 2 phosphate <=> UTP (3-) + 2 H2O  (intracellular)

309. MNXR21181_i
   4 H2O + 2 a peptidoglycan dimer (mycobacteria) <=> H(+) + a peptidoglycan with L,D cross-links (mycobacteria) + 4 D-alanine zwitterion + ω, mono-trans,octa-cis-decaprenyl diphosphate  (intracellular)

310. UDP-N-acetylmuramoyl-L-alanyl-D-glutamyl-6-carboxy-L-lysyl-D-alanyl-D-alanine carboxypeptidase, EC 3.4.17.8
   D-alanine zwitterion + UDP-N-acetylmuramoyl-L-alanyl-D-glutamyl-meso-2,6-diaminoheptanedioate-D-alanine(4-) <=> UDP-N-acetylmuramoyl-L-alanyl-D-glutamyl-6-carboxy-L-lysyl-D-alanyl-D-alanine + H2O  (intracellular)
   Genes: MetaCyc_GJU4_582_MONOMER

311. MNXR62278_i, EC 3.4.16.4
   H(+) + a peptidoglycan with D,D cross-link (S. aureus) + 4 D-alanine zwitterion + Undecaprenyl diphosphate <=> 2 a peptidoglycan dimer (S. aureus) + 3 H2O  (intracellular)
   Genes: MetaCyc_GJU4_582_MONOMER

312. MNXR62348_i, EC 3.4.16.4
   a peptidoglycan dimer (meso-diaminopimelate containing) + 2 H2O <=> a peptidoglycan with D,D cross-links (meso-diaminopimelate containing) + 2 D-alanine zwitterion + Undecaprenyl diphosphate  (intracellular)
   Genes: MetaCyc_GJU4_582_MONOMER

313. MNXR62358_i, EC 3.4.16.4
   H(+) + a peptidoglycan with D,D cross-link (E. faecium) + 4 D-alanine zwitterion + Undecaprenyl diphosphate <=> 2 a peptidoglycan dimer (E. faeciums) + 3 H2O  (intracellular)
   Genes: MetaCyc_GJU4_582_MONOMER

314. MNXR19851_i, EC 3.4.16.4
   D-alanine zwitterion + a N-acetylglucosamine--N-acetylmuramyl-(tetrapeptide) pyrophosphoryl-undecaprenol <=> a lipid II + H2O  (intracellular)
   Genes: MetaCyc_GJU4_582_MONOMER

315. MNXR35070_i, EC 3.4.17.14
   D-alanine zwitterion + UDP-N-acetylmuramoyl-L-alanyl-γ-D-glutamyl-L-lysyl-D-alanine <=> UDP-N-acetylmuramoyl-L-alanyl-gamma-D-glutamyl-L-lysyl-D-alanyl-D-alanine(3-) + H2O  (intracellular)
   Genes: MetaCyc_GJU4_582_MONOMER

316. MNXR26369_i, EC 6.3.2.10
   H(+) + UDP-N-acetylmuramoyl-L-alanyl-gamma-D-glutamyl-L-lysyl-D-alanyl-D-alanine(3-) + ADP + phosphate <=> ATP + D-alanyl-D-alanine + UDP-N-acetylmuramoyl-L-alanyl-D-gamma-glutamyl-L-lysine(3-)  (intracellular)
   Genes: MetaCyc_GJU4_805_MONOMER

317. MNXR61525_i, EC 2.4.1.129
   undecaprenyldiphosphonato-N-acetyl-(N-acetylglucosaminyl)muramoyl-L-alanyl-gamma-D-glutamyl-L-lysyl-D-alanyl-D-alanine + peptidoglycan <=> peptidoglycan + Undecaprenyl diphosphate  (intracellular)

318. MNXR61699_i, EC 3.2.1.17
   H2O + peptidoglycan <=> N-acetyl-D-glucosamine + a peptidoglycan with cleaved N-acetyl-glucosamine  (intracellular)
   Genes: MetaCyc_GJU4_808_MONOMER

319. MNXR63920_i, EC 2.4.1.129
   H(+) + a peptidoglycan dimer (meso-diaminopimelate containing) + Undecaprenyl diphosphate <=> 2 N-acetylmuramoyl-L-alanyl-D-glutamyl-meso-2,6-diaminopimelyl-D-alanyl-D-alanine-diphosphoundecaprenyl-N-acetylglucosamine  (intracellular)
   Genes: MetaCyc_GJU4_284_MONOMER

320. RXN-14026
   CMP + H2O <=> cytidine + phosphate  (intracellular)
   Genes: MetaCyc_GJU4_229_MONOMER

321. MNXR19655_i, EC 3.1.22.4
   DNA combined with exogenous DNA to form a recombinational junction <=> resolution of recombinational junction formation of two intact strands  (intracellular)
   Genes: MetaCyc_GJU4_193_MONOMER

322. MNXR61689_i, EC 3.2.1.14
   H2O + chitin <=> chitodextrin  (intracellular)
   Genes: MetaCyc_GJU4_131_MONOMER

323. MNXR62644_i, EC 3.2.1.14
   H2O + chitodextrin <=> beta-D-GlcpNAc-(1->4)-beta-D-GlcpNAc-(1->4)-beta-D-GlcpNAc  (intracellular)
   Genes: MetaCyc_GJU4_131_MONOMER

324. MNXR62643_i, EC 3.2.1.14
   H2O + chitodextrin <=> N,N'-diacetylchitobiose  (intracellular)
   Genes: MetaCyc_GJU4_131_MONOMER

325. MNXR37580_i, EC 3.2.1.-
   H2O + chitin <=> N,N'-diacetylchitobiose  (intracellular)
   Genes: MetaCyc_GJU4_131_MONOMER

326. MNXR62606_i, EC 3.1.1.29
   H2O + Asn-tRNA(Asn) <=> 2 H(+) + L-asparagine zwitterion + tRNA(Asn)  (intracellular)
   Genes: MetaCyc_GJU4_851_MONOMER

327. MNXR61873_i, EC 3.1.1.29
   H2O + N-substituted aminoacyl-tRNA <=> an N-substituted amino acid + polynucleotide  (intracellular)
   Genes: MetaCyc_GJU4_851_MONOMER

328. MNXR63873_i, EC 2.7.7.-
   single-stranded DNA <=> a short RNA Segment  (intracellular)
   Genes: MetaCyc_GJU4_843_MONOMER

329. MNXR20038_i, EC 5.3.4.1
   a protein with correct disulfide bonds <=> a protein with incorrect disulfide bonds  (intracellular)
   Genes: MetaCyc_GJU4_829_MONOMER

330. Adenosine 3',5'-bisphosphate 3'-phosphohydrolase, EC 3.1.3.7
   H2O + adenosine 3',5'-bisphosphate <=> AMP + phosphate  (intracellular)
   Genes: MetaCyc_GJU4_823_MONOMER

331. MNXR2316_i, EC 6.3.3.2
   (6R)-5,10-methenyltetrahydrofolate + ADP + phosphate <=> (6S)-5-formyltetrahydrofolate(2-) + ATP  (intracellular)

332. MNXR20037_i, EC 5.3.3.14
   a cis-Δ3-decenoyl-[acp] <=> a trans-Δ2-decenoyl-[acp]  (intracellular)

333. MNXR9199_i, EC 5.4.99.22
   a pseudouridine2605 in 23S rRNA <=> a 23S rRNA uridine2605  (intracellular)
   Genes: MetaCyc_GJU4_695_MONOMER or MetaCyc_GJU4_764_MONOMER

334. MNXR9881_i, EC 3.6.1.5
   2 H2O + CTP(3-) <=> H(+) + 2 H(+) + CMP + 2 phosphate  (intracellular)

335. MNXR63871_i
   ADP + single-stranded DNA + phosphate <=> a supercoiled duplex DNA + ATP  (intracellular)
   Genes: MetaCyc_GJU4_528_MONOMER or MetaCyc_GJU4_586_MONOMER or MetaCyc_GJU4_749_MONOMER

336. MNXR20028_i, EC 4.2.99.18
   a 3'-terminal unsaturated sugar + a 5'-phosphopolynucleotide <=> a DNA containing abasic site  (intracellular)
   Genes: MetaCyc_GJU4_737_MONOMER

337. MNXR61838_i, EC 5.99.1.3
   ATP + double-stranded DNA <=> a negatively supercoiled DNA + ADP + phosphate  (intracellular)
   Genes: MetaCyc_GJU4_198_MONOMER or MetaCyc_GJU4_199_MONOMER or MetaCyc_GJU4_697_MONOMER or MetaCyc_GJU4_698_MONOMER

338. MNXR20040_i, EC 5.99.1.2
   a negatively supercoiled DNA <=> a relaxed DNA  (intracellular)
   Genes: MetaCyc_GJU4_678_MONOMER

339. MNXR9193_i, EC 5.4.99.28
   a tRNA pseudouridine32 <=> a tRNA uridine32  (intracellular)
   Genes: MetaCyc_GJU4_695_MONOMER

340. MNXR9197_i, EC 5.4.99.20
   a 23S rRNA pseudouridine2457 <=> a 23S rRNA uridine2457  (intracellular)
   Genes: MetaCyc_GJU4_695_MONOMER

341. MNXR21745_i, EC 5.4.99.24
   a 23S rRNA pseudouridine955/2504/2580 <=> a 23S rRNA uridine955/2504/2580  (intracellular)
   Genes: MetaCyc_GJU4_695_MONOMER

342. MNXR9198_i, EC 5.4.99.21
   a 23S rRNA pseudouridine2604 <=> a uridine2604 in 23S rRNA  (intracellular)
   Genes: MetaCyc_GJU4_695_MONOMER

343. MNXR21744_i, EC 5.4.99.23
   a 23S rRNA pseudouridine1911/1915/1917 <=> a 23S rRNA uridine1911/1915/1917  (intracellular)
   Genes: MetaCyc_GJU4_695_MONOMER

344. MNXR63859_i, EC 3.1.11.5
   double-stranded DNA <=> a 5'-phosphooligonucleotide  (intracellular)
   Genes: MetaCyc_GJU4_34_MONOMER or MetaCyc_GJU4_674_MONOMER or MetaCyc_GJU4_675_MONOMER or MetaCyc_GJU4_687_MONOMER

345. MNXR19648_i, EC 3.1.21.2
   an AP(apurinic or apyrimidinic) site created by glycosylic bond cleavage <=> AP site removed from DNA  (intracellular)
   Genes: MetaCyc_GJU4_658_MONOMER

346. MNXR62226_i, EC 4.1.2.25
   glycolaldehyde + 2-amino-6-(hydroxymethyl)-7,8-dihydropteridin-4-ol <=> 7,8-dihydromonapterin  (intracellular)
   Genes: MetaCyc_GJU4_647_MONOMER

347. MNXR20621_i, EC 1.11.1.7
   2 H2O + 2 a phenoxyl radical of a phenolic donor <=> a phenolic donor + hydrogen peroxide  (intracellular)
   Genes: MetaCyc_GJU4_634_MONOMER

348. MNXR49336_i, EC 5.2.1.8
   peptidylproline (ω = 180) <=> peptidylproline (ω = 0)  (intracellular)
   Genes: MetaCyc_GJU4_572_MONOMER

349. MNXR62026_i, EC 2.1.2.9
   (6S)-5,6,7,8-tetrahydrofolate + N-formylmethionyl-tRNA(fMet) <=> 10-formyltetrahydrofolate(2-) + L-methionyl-tRNA(fMet)  (intracellular)
   Genes: MetaCyc_GJU4_561_MONOMER

350. MNXR63856_i
   sn-glycerol 1-phosphate(2-) + a diacylglycerol prolipoprotein <=> a prolipoprotein + sn-glycerol 3-phosphate(2-)  (intracellular)
   Genes: MetaCyc_GJU4_266_MONOMER

351. RXN-13805
   hexadecanedioyl-CoA: C37H60N7O19P3S + sn-glycerol 3-phosphate(2-) <=> CoA + 1-C16:0-DCA-2-LPA: C19H35O9P  (intracellular)
   Genes: MetaCyc_GJU4_858_MONOMER

352. 2'-Deoxyribonucleoside diphosphate:oxidized-thioredoxin 2'-oxidoreductase, EC 1.17.4.1
   thioredoxin + ribonucleoside diphosphate <=> thioredoxin disulfide + H2O + 2'-deoxyribonucleoside diphosphate  (intracellular)
   Genes: MetaCyc_GJU4_880_MONOMER or MetaCyc_GJU4_881_MONOMER

353. MNXR64198_i
   thioredoxin <=> thioredoxin disulfide + 2 e(-)  (intracellular)

354. MNXR63926_i, EC 1.11.1.15
   thioredoxin + alkyl hydroperoxide <=> thioredoxin disulfide + H2O + a primary alcohol  (intracellular)
   Genes: MetaCyc_GJU4_634_MONOMER

355. MNXR61450_i, EC 1.11.1.15
   [protein]-disulfide + H2O + a primary alcohol <=> alkyl hydroperoxide + 2 peptidyl-cysteine  (intracellular)
   Genes: MetaCyc_GJU4_634_MONOMER

356. MNXR5040_i, EC 1.11.1.16
   thioredoxin + hydrogen peroxide <=> thioredoxin disulfide + 2 H2O  (intracellular)
   Genes: MetaCyc_GJU4_634_MONOMER

357. MNXR20822_i, EC 2.3.1.-
   a (R)-3-hydroxycerotoyl-[acp] <=> a trans-hexacos-2-enoyl-[acp] + H2O  (intracellular)

358. MNXR24544_i, EC 2.3.1.-
   a (R)-3-hydroxylignoceroyl-[acp] <=> a trans-tetracos-2-enoyl-[acp] + H2O  (intracellular)

359. MNXR24494_i, EC 2.3.1.-
   a (R)-3-hydroxyarachidoyl-[acp] <=> a trans-eicos-2-enoyl-[acp] + H2O  (intracellular)

360. BIOMASS_REACTION
   glycine + L-tyrosine zwitterion + L-aspartate(1-) + L-lysinium(1+) + L-threonine zwitterion + L-isoleucine zwitterion + L-leucine zwitterion + L-valine zwitterion + L-argininium(1+) + L-asparagine zwitterion + glutamate(1-) + L-glutamine zwitterion + L-proline + L-histidine zwitterion + L-alanine zwitterion + L-serine + L-cysteine zwitterion + L-methionine zwitterion + L-phenylalanine + L-tryptophan zwitterion + AMP + GMP(3-) + CMP + UMP(2-) + dAMP + dGMP(2-) + dCMP(2-) + dTMP + glycogen + ATP => ADP + phosphate + biomass  (biomass)

361. MNXR19827_i, EC 3.4.11.-, 3.4.11.2, 3.4.21.-
   polypeptide <=> 2 polypeptide  (intracellular)
   Genes: MetaCyc_GJU4_876_MONOMER

362. MNXR63367_i, EC 2.4.1.11
   a glucosylated glycogenin + UDP <=> a glucosylated glycogenin + UDP-D-glucose(2-)  (intracellular)
   Genes: MetaCyc_GJU4_848_MONOMER

363. Phosphoprotein phosphohydrolase, EC 3.1.3.16
   H2O + a phosphoprotein <=> protein polypeptide chain + phosphate  (intracellular)
   Genes: MetaCyc_GJU4_273_MONOMER

364. ATP:protein phosphotransferase, EC 2.7.1.13, 2.7.11.1, 2.7.11.10, 2.7.11.11, 2.7.11.12, 2.7.11.13, 2.7.11.17, 2.7.11.21, 2.7.11.22, 2.7.11.24, 2.7.11.25, 2.7.11.30, 2.7.11.8, 2.7.11.9, 2.7.12.1, 2.7.12.2
   ATP + protein polypeptide chain <=> a phosphoprotein + ADP  (intracellular)
   Genes: MetaCyc_GJU4_150_MONOMER or MetaCyc_GJU4_315_MONOMER or MetaCyc_GJU4_710_MONOMER